One subsystem of AGORA2 Campylobacter jejuni subsp jejuni LMG 23269, a genome-scale metabolic model of Campylobacter jejuni subsp jejuni LMG 23269, version 2.01: 12 reactions and 11 genes.

1. acyl-carrier protein synthase, EC 2.7.8.7
   apoprotein + CoA -> acyl carrier protein + H+ + adenosine 3,5-bismonophosphate(4-)  (cytosol)
   Genes: CJE114_RS05265

2. ATP:Pantothenate 4-Phosphotransferase, EC 2.7.1.33
   ATP + pantetheine <-> ADP + H+ + Pantetheine 4-phosphate  (cytosol)
   Genes: 889244.3.292_9.peg

3. Phosphopantetheine Adenylyltransferase (Ec 2.7.7.3)
   ATP + H+ + Pantetheine 4-phosphate -> Dephospho-CoA + Diphosphate  (cytosol)
   Genes: 889244.3.933_15.peg

4. Dephospho Coenzyme A Kinase, EC 2.7.1.24
   ATP + Dephospho-CoA -> ADP + CoA + H+  (cytosol)
   Genes: 889244.3.1515_12.peg

5. 2 dehydropantoate formaldehyde lyase 3 methyl 2 oxobutanoate forming
   2-Dehydropantoate <-> 3-methyl-2-oxobutanoate + formaldehyde  (cytosol)
   Genes: CJE114_RS03515

6. 3-methyl-2-oxobutanoate hydroxymethyltransferase, EC 2.1.2.11
   3-methyl-2-oxobutanoate + H2O + 5,10-Methylenetetrahydrofolate -> 2-Dehydropantoate + 5,6,7,8-Tetrahydrofolate  (cytosol)
   Genes: 889244.3.1234.peg

7. 2 dehydropantoate 2 reductase, EC 1.1.1.169
   2-Dehydropantoate + H+ + NADPH <-> NADP+ + (R)-Pantoate  (cytosol)
   Genes: CJE114_RS04980 or WP_002873648.1

8. pantothenate synthase, EC 6.3.2.1
   beta-alanine + ATP + (R)-Pantoate -> AMP + H+ + (R)-Pantothenate + Diphosphate  (cytosol)
   Genes: 889244.3.1235.peg

9. Pantothenate Kinase, EC 2.7.1.33
   ATP + (R)-Pantothenate -> D-4-Phosphopantothenate + ADP + H+  (cytosol)
   Genes: 889244.3.292_9.peg

10. Phosphopantothenate-Cysteine Ligase, EC 6.3.2.-, 6.3.2.5
   D-4-Phosphopantothenate + ATP + L-cysteine -> N-((R)-4-Phosphopantothenoyl)-L-cysteine + AMP + H+ + Diphosphate  (cytosol)
   Genes: CJE114_RS08300

11. Phosphopantothenoylcysteine Decarboxylase, EC 4.1.1.36
   N-((R)-4-Phosphopantothenoyl)-L-cysteine + H+ -> CO2 + Pantetheine 4-phosphate  (cytosol)
   Genes: 889244.3.40.peg

12. (R)-4-Phosphopantothenate:L-Cysteine Ligase Ec:6.3.2.5
   D-4-Phosphopantothenate + CTP + L-cysteine -> N-((R)-4-Phosphopantothenoyl)-L-cysteine + CMP + H+ + Diphosphate  (cytosol)
   Genes: 889244.3.40.peg

Genes: CJE114_RS03515, CJE114_RS05265, 889244.3.1515_12.peg, CJE114_RS04980, WP_002873648.1, 889244.3.1234.peg, 889244.3.1235.peg, 889244.3.292_9.peg, 889244.3.40.peg, CJE114_RS08300, 889244.3.933_15.peg

Subsystem: CoA synthesis